AGORA2 Salmonella enterica subsp enterica serovar Typhi str BL196: Tetrahydrobiopterin metabolism
Organism: Salmonella enterica subsp enterica serovar Typhi str BL196
3 reactions and 2 genes.

1. 6, 7-Dihydropteridine Reductase, EC 1.5.1.34
   6,7-dihydrobiopterin + proton + Nicotinamide adenine dinucleotide - reduced -> Nicotinamide adenine dinucleotide + 5,6,7,8-tetrahydrobiopterin  (cytosol)
   Genes: STBL196_RS0103630
   MetaNetX MNXR97436

2. GTP Cyclohydrolase I, EC 3.5.4.16
   GTP + Water -> 7,8-dihydroneopterin 3-triphosphate(4-) + Formate + proton  (cytosol)
   Genes: 1156917.3.2416_1.peg
   Rhea 17476; KEGG R00424; MetaNetX MNXR100453

3. NADPH:6, 7-Dihydropteridine Oxidoreductase Ec:1.5.1.34
   6,7-dihydrobiopterin + proton + Nicotinamide adenine dinucleotide phosphate - reduced -> Nicotinamide adenine dinucleotide phosphate + 5,6,7,8-tetrahydrobiopterin  (cytosol)
   Genes: STBL196_RS0103630
   MetaNetX MNXR105334

Genes: STBL196_RS0103630, 1156917.3.2416_1.peg